Model Exported from COBRA Toolbox (arendma/COMMIT): Reactions with no subsystem
Organism: Chlamydomonas reinhardtii
10 reactions and 84 genes.

reaction | equation | compartment | EC | gene rule | PMID
CAT: hydrogen-peroxide:hydrogen-peroxide oxidoreductase | 2 Hydrogen peroxide => 2 H2O + O2 | cytosol | 1.11.1.21, 1.11.1.6 | - | -
ATPSh: ATP synthase | ADP [chloroplast] + 4 H+ [thylakoid Lumen] + Phosphate [chloroplast] => ATP [chloroplast] + 3 H+ [chloroplast] + H2O [chloroplast] | several | 3.6.3.14 | Cre11.g481450.t1.2 and Cre06.g259900.t1.2 and Cre11.g467569.t1.1 and atpB [ChreCp058] and atpA [ChreCp050] and atpE [ChreCp023] and atpH [ChreCp053] and atpI [ChreCp062] and atpF [ChreCp054] | -
SUCDHh: succinate dehydrogenase (chloroplast) | FAD + Succinate => FADH2 + Fumarate | chloroplast | 1.3.5.1 | - | -
CBFC: cytochrome b6/f complex | 2 H+ [chloroplast] + 2 Plastocyanin(Cu2+) [thylakoid Lumen] + reduced plastoquinone [thylakoid Lumen] => 4 H+ [thylakoid Lumen] + 2 Plastocyanin(Cu+) [thylakoid Lumen] + oxidized plastoquinone [thylakoid Lumen] | several | - | Cre12.g546150.t1.2 and Cre12.g558900.t1.2 and Cre16.g650100.t1.2 and Cre03.g182551.t1.2 and Cre11.g467689.t1.1 and petB [ChreCp008] and petD [ChreCp002] and petA [ChreCp001] and petG [ChreCp045] and petL [ChreCp068] | -
PSIblue: photosystem I (blue light-activated) | Oxidized ferredoxin + 2 H+ + 2 Plastocyanin(Cu+) + 2 photon (406 to 454 nm, indigo/blue) => Reduced ferredoxin + 2 Plastocyanin(Cu2+) | thylakoid Lumen | - | Cre06.g283050.t1.2 and Cre12.g508750.t1.2 and Cre11.g467573.t1.1 and Cre10.g452050.t1.2 and Cre10.g425900.t1.2 and Cre06.g278213.t1.1 and Cre16.g687900.t1.2 and Cre06.g272650.t1.2 and Cre07.g344950.t1.2 and Cre03.g182551.t1.2 and Cre14.g626700.t1.2 and Cre07.g340200.t1.1 and Cre05.g238332.t1.1 and Cre10.g420350.t1.2 and Cre09.g412100.t1.2 and Cre12.g560950.t1.2 and Cre07.g330250.t1.2 and Cre03.g165100.t1.2 and Cre17.g724300.t1.2 and Cre12.g486300.t1.2 and Cre02.g082500.t1.1 and Cre07.g334550.t1.2 and Cre05.g233950.t1.2 and psaA [ChreCp019] and psaB [ChreCp048] and psaC [ChreCp067] and psaJ [ChreCp061] | -
CEF: Cyclic Electron Flow | Reduced ferredoxin [thylakoid Lumen] + 2 H+ [chloroplast] + 2 Plastocyanin(Cu2+) [thylakoid Lumen] => Oxidized ferredoxin [thylakoid Lumen] + 4 H+ [thylakoid Lumen] + 2 Plastocyanin(Cu+) [thylakoid Lumen] | several | - | Cre14.g626700.t1.2 and Cre03.g182551.t1.2 and Cre05.g242400.t1.2 and Cre07.g340200.t1.1 | -
PSIred: photosystem I (red light-activated) | Oxidized ferredoxin + 2 H+ + 2 Plastocyanin(Cu+) + 2 photon (662 to 691 nm, red) => Reduced ferredoxin + 2 Plastocyanin(Cu2+) | thylakoid Lumen | - | Cre06.g283050.t1.2 and Cre12.g508750.t1.2 and Cre11.g467573.t1.1 and Cre10.g452050.t1.2 and Cre10.g425900.t1.2 and Cre06.g278213.t1.1 and Cre16.g687900.t1.2 and Cre06.g272650.t1.2 and Cre07.g344950.t1.2 and Cre03.g182551.t1.2 and Cre14.g626700.t1.2 and Cre07.g340200.t1.1 and Cre05.g238332.t1.1 and Cre10.g420350.t1.2 and Cre09.g412100.t1.2 and Cre12.g560950.t1.2 and Cre07.g330250.t1.2 and Cre03.g165100.t1.2 and Cre17.g724300.t1.2 and Cre12.g486300.t1.2 and Cre02.g082500.t1.1 and Cre07.g334550.t1.2 and Cre05.g233950.t1.2 and psaA [ChreCp019] and psaB [ChreCp048] and psaC [ChreCp067] and psaJ [ChreCp061] | -
FNORh: ferredoxin---NADP+ reductase | Reduced ferredoxin [thylakoid Lumen] + NADP+ [chloroplast] => Oxidized ferredoxin [thylakoid Lumen] + H+ [chloroplast] + NADPH [chloroplast] | several | - | Cre11.g476750.t1.2 and Cre14.g626700.t1.2 | -
PSIIblue: photosystem II (blue light-activated) | 2 H2O + 4 photon (378 to 482 nm, violet/blue) + 2 oxidized plastoquinone => O2 (Dummy metabolite to resolve Type IV path) + 2 reduced plastoquinone | thylakoid Lumen | - | Cre05.g243800.t1.2 and Cre17.g720250.t1.2 and Cre16.g673650.t1.1 and Cre12.g548400.t1.2 and Cre06.g283950.t1.2 and Cre10.g440450.t1.2 and Cre09.g396213.t1.1 and Cre12.g550850.t1.2 and Cre16.g678851.t1.1 and Cre12.g509050.t1.1 and Cre08.g362900.t1.1 and Cre09.g389578.t1.1 and Cre07.g328200.t1.2 and Cre07.g328250.t1.2 and Cre06.g280100.t1.2 and Cre03.g198850.t1.2 and Cre08.g372450.t1.2 and Cre06.g261000.t1.2 and Cre01.g016600.t1.2 and Cre01.g016750.t1.2 and Cre02.g082750.t1.2 and Cre10.g452100.t1.1 and Cre06.g273700.t1.2 and psbD [ChreCp064] and psbC [ChreCp066] and psbB [ChreCp032] and psbE [ChreCp040] and psbF [ChreCp043] and psbL [ChreCp044] and psbA [ChreCp021] and psbA [ChreCp057] and psbJ [ChreCp063] and psbK [ChreCp004] and psbM [ChreCp026] and psbH [ChreCp029] and psbI [ChreCp051] and psbT [ChreCp031] and psbZ [ChreCp027] | -
PSIIred: photosystem II (red light-activated) | 2 H2O + 4 photon (659 to 684 nm, red) + 2 oxidized plastoquinone => O2 (Dummy metabolite to resolve Type IV path) + 2 reduced plastoquinone | thylakoid Lumen | - | Cre05.g243800.t1.2 and Cre17.g720250.t1.2 and Cre16.g673650.t1.1 and Cre12.g548400.t1.2 and Cre06.g283950.t1.2 and Cre10.g440450.t1.2 and Cre09.g396213.t1.1 and Cre12.g550850.t1.2 and Cre16.g678851.t1.1 and Cre12.g509050.t1.1 and Cre08.g362900.t1.1 and Cre09.g389578.t1.1 and Cre07.g328200.t1.2 and Cre07.g328250.t1.2 and Cre06.g280100.t1.2 and Cre03.g198850.t1.2 and Cre08.g372450.t1.2 and Cre06.g261000.t1.2 and Cre01.g016600.t1.2 and Cre01.g016750.t1.2 and Cre02.g082750.t1.2 and Cre10.g452100.t1.1 and Cre06.g273700.t1.2 and psbD [ChreCp064] and psbC [ChreCp066] and psbB [ChreCp032] and psbE [ChreCp040] and psbF [ChreCp043] and psbL [ChreCp044] and psbA [ChreCp021] and psbA [ChreCp057] and psbJ [ChreCp063] and psbK [ChreCp004] and psbM [ChreCp026] and psbH [ChreCp029] and psbI [ChreCp051] and psbT [ChreCp031] and psbZ [ChreCp027] | -

Genes: Cre11.g481450.t1.2, Cre06.g259900.t1.2, Cre11.g467569.t1.1, atpB, atpA, atpE, atpH, atpI, atpF, Cre12.g546150.t1.2, Cre12.g558900.t1.2, Cre16.g650100.t1.2, Cre03.g182551.t1.2, Cre11.g467689.t1.1, petB, petD, petA, petG, petL, Cre14.g626700.t1.2, Cre05.g242400.t1.2, Cre07.g340200.t1.1, Cre11.g476750.t1.2, Cre06.g283050.t1.2, Cre12.g508750.t1.2, Cre11.g467573.t1.1, Cre10.g452050.t1.2, Cre10.g425900.t1.2, Cre06.g278213.t1.1, Cre16.g687900.t1.2, Cre06.g272650.t1.2, Cre07.g344950.t1.2, Cre05.g238332.t1.1, Cre10.g420350.t1.2, Cre09.g412100.t1.2, Cre12.g560950.t1.2, Cre07.g330250.t1.2, Cre03.g165100.t1.2, Cre17.g724300.t1.2, Cre12.g486300.t1.2, Cre02.g082500.t1.1, Cre07.g334550.t1.2, Cre05.g233950.t1.2, psaA, psaB, psaC, psaJ, Cre05.g243800.t1.2, Cre17.g720250.t1.2, Cre16.g673650.t1.1, Cre12.g548400.t1.2, Cre06.g283950.t1.2, Cre10.g440450.t1.2, Cre09.g396213.t1.1, Cre12.g550850.t1.2, Cre16.g678851.t1.1, Cre12.g509050.t1.1, Cre08.g362900.t1.1, Cre09.g389578.t1.1, Cre07.g328200.t1.2, Cre07.g328250.t1.2, Cre06.g280100.t1.2, Cre03.g198850.t1.2, Cre08.g372450.t1.2, Cre06.g261000.t1.2, Cre01.g016600.t1.2, Cre01.g016750.t1.2, Cre02.g082750.t1.2, Cre10.g452100.t1.1, Cre06.g273700.t1.2, psbD, psbC, psbB, psbE, psbF, psbL, psbA, psbJ, psbK, psbM, psbH, psbI, psbT, psbZ